Phenylobacterium-zucineum (paromita98/RECONSTRUCTION-OF-GENOME-SCALE-METABOLIC-MODEL): pyruvate fermentation to acetate VIII
Organism: Phenylobacterium zucineum
3 reactions and 7 genes.

reaction | equation | compartment | EC | gene rule | PMID
rxn00011_c0: pyruvate:thiamin diphosphate acetaldehydetransferase (decarboxylating) | Pyruvate + H+ + TPP -> CO2 + 2-Hydroxyethyl-ThPP | cytosol | 2.2.1.6, 4.1.3.18 | NC_011144_1_967268_965556 | -
rxn00507_c0: Acetaldehyde:NADP+ oxidoreductase | H2O + NADP + Acetaldehyde -> 2 H+ + NADPH + Acetate | cytosol | 1.2.1.5 | NC_011144_1_1842034_1843413 or NC_011144_1_2233684_2232263 or NC_011144_1_2827572_2826115 or NC_011144_1_3263137_3261725 | -
rxn03455_c0: 6-Oxohexanoate:NADP oxidoreductase | H2O + NADP + 6-Oxohexanoate <-> 2 H+ + NADPH + Adipate | cytosol | 1.2.1.63 | NC_011144_1_1842046_1843410 or NC_011144_1_2827533_2826115 or NC_011144_1_3263137_3261725 | -